One subsystem of AGORA2 Eubacterium rectale M104 1, a genome-scale metabolic model of Eubacterium rectale M104 1, version 2.01: 12 reactions and 17 genes.

reaction | equation | compartment | EC | gene rule | PMID
4-amino-5-hydroxymethyl-2-methylpyrimidine synthetase | 5-amino-1-(5-phospho-D-ribosyl)imidazole + H2O -> 4-Amino-5-hydroxymethyl-2-methylpyrimidine + glycolaldehyde + 0.5 O2 + phosphate | cytosol | - | 657317.3.peg.1460 | -
hydroxymethylpyrimidine kinase (ATP) | 4-Amino-5-hydroxymethyl-2-methylpyrimidine + ATP -> 4-Amino-2-methyl-5-phosphomethylpyrimidine + ADP + H+ | cytosol | 2.7.1.49 | 657317.3.peg.1461 | -
phosphomethylpyrimidine kinase | 4-Amino-2-methyl-5-phosphomethylpyrimidine + ATP -> 2-Methyl-4-amino-5-hydroxymethylpyrimidine diphosphate + ADP | cytosol | 2.7.4.7 | 657317.3.1461_18.peg | -
thiamine-phosphate diphosphorylase | 2-Methyl-4-amino-5-hydroxymethylpyrimidine diphosphate + 4-Methyl-5-(2-phosphoethyl)-thiazole + H+ -> Diphosphate + Thiamin monophosphate | cytosol | 2.5.1.3 | 657317.3.peg.1077 or 657317.3.peg.1462 | -
Thiamine-phosphate diphosphorylase | 2-Methyl-4-amino-5-hydroxymethylpyrimidine diphosphate + 4-Methyl-5-[2-(phosphonooxy)ethyl]-1,3-thiazole-2-carboxylate + 2 H+ <-> CO2 + Diphosphate + Thiamin monophosphate | cytosol | - | 657317.3.1462_5.peg | -
4-amino-2-methyl-5-phosphomethylpyrimidine synthetase | 5-amino-1-(5-phospho-D-ribosyl)imidazole + H2O + NAD+ -> 4-Amino-2-methyl-5-phosphomethylpyrimidine + 2 Formate + 3 H+ + NADH | cytosol | - | 657317.3.peg.1460 | -
4-amino-2-methyl-5-phosphomethylpyrimidine synthetase | 5-amino-1-(5-phospho-D-ribosyl)imidazole + S-Adenosyl-L-methionine -> 4-Amino-2-methyl-5-phosphomethylpyrimidine + carbon monoxide + 5-Deoxyadenosine + Formate + 2 H+ + L-methionine | cytosol | - | 657317.3.1460_16.peg | -
hydroxyethylthiazole kinase | 4-Methyl-5-(2-hydroxyethyl)-thiazole + ATP -> 4-Methyl-5-(2-phosphoethyl)-thiazole + ADP + H+ | cytosol | 2.7.1.50 | 657317.3.peg.1463 | -
tRNA uracil 4-sulfurtransferase | Adenylyl-[ThiS protein] + S-sulfanylcysteine-[IscS protein] + NADPH <-> AMP + HS-[IscS protein] + NADP+ + Thiocarboxy-[ThiS protein] | cytosol | - | 657317.3.195_15.peg | -
Thiazole synthase | 1-deoxy-D-xylulose 5-phosphate + Iminoglycine + Thiocarboxy-[ThiS protein] <-> 2-[(2R,5Z)-2-Carboxy-4-methylthiazol-5(2H)-ylidene]ethyl phosphate + 2 H2O + H+ + [ThiS protein] | cytosol | - | 657317.3.1079.peg | -
thiazole phosphate synthesis | ATP + L-cysteine + 1-deoxy-D-xylulose 5-phosphate + L-tyrosine -> 4-Hydroxy-benzyl alcohol + 4-Methyl-5-(2-phosphoethyl)-thiazole + L-alanine + AMP + CO2 + H2O + H+ + Diphosphate | cytosol | - | (657317.3.peg.1078 and 657317.3.peg.1079 and 657317.3.peg.1143 and 657317.3.peg.2853) or (657317.3.peg.1078 and 657317.3.peg.1079 and 657317.3.peg.196 and 657317.3.peg.2853) or (657317.3.peg.1078 and 657317.3.peg.1079 and 657317.3.peg.1990 and 657317.3.peg.2853) | -
Thiamin Pyrophosphokinase (Ec 2.7.6.2) | ATP + Thiamin -> AMP + H+ + Thiamine diphosphate | cytosol | 2.7.6.2 | 657317.3.peg.1283 | -

Genes: 657317.3.peg.1460, 657317.3.1460_16.peg, 657317.3.1079.peg, 657317.3.peg.1463, 657317.3.peg.1461, 657317.3.1461_18.peg, 657317.3.195_15.peg, 657317.3.peg.1078, 657317.3.peg.1079, 657317.3.peg.1143, 657317.3.peg.2853, 657317.3.peg.196, 657317.3.peg.1990, 657317.3.peg.1283, 657317.3.peg.1077, 657317.3.peg.1462, 657317.3.1462_5.peg

Subsystem: Thiamine metabolism